One subsystem of Dias2019 - GSM model of S. pneumoniae R6 (bgoli/cbmpy-web-curator), a genome-scale metabolic model of an organism or community that the file does not name: 15 reactions and 16 genes.

1. 2-Oxoglutarate+NH3+NADPH+H+=>L-Glutamate+NADP++H2O, EC 1.4.1.13, 1.4.1.3, 1.4.1.4
   2-Oxoglutarate + H+ + NH3 + NADPH -> H2O + NADP+ + L-Glutamate  (cytoplasmic)
   Genes: gdhA [spr1181]

2. L-Alanine+2-Oxoglutarate<=>Pyruvate+L-Glutamate, EC 2.6.1.2
   2-Oxoglutarate + L-Alanine <-> Pyruvate + L-Glutamate  (cytoplasmic)
   Genes: aspC [spr1808]

3. Oxaloacetate+L-Glutamate=>L-Aspartate+2-Oxoglutarate, EC 2.6.1.1
   Oxaloacetate + L-Glutamate -> 2-Oxoglutarate + L-Aspartate  (cytoplasmic)
   Genes: spr1404 or aspC [spr0035] or aspB [spr1399]

4. ATP+L-Citrulline+L-Aspartate=>AMP+Diphosphate+N-(L-Arginino)succinate, EC 6.3.4.5
   L-Citrulline + L-Aspartate + ATP -> AMP + N-(L-Arginino)succinate + Diphosphate  (cytoplasmic)
   Genes: argG [spr0102]

5. N-(L-Arginino)succinate=>Fumarate+L-Arginine, EC 4.3.2.1
   N-(L-Arginino)succinate -> L-Arginine + Fumarate  (cytoplasmic)
   Genes: argH [spr0103]

6. GTP+IMP+L-Aspartate=>GDP+Orthophosphate+N6-(1,2-Dicarboxyethyl)-AMP, EC 6.3.4.4
   L-Aspartate + GTP + IMP -> N6-(1,2-Dicarboxyethyl)-AMP + Orthophosphate + GDP  (cytoplasmic)
   Genes: purA [spr0021]

7. N6-(1,2-Dicarboxyethyl)-AMP=>Fumarate+AMP, EC 4.3.2.2
   N6-(1,2-Dicarboxyethyl)-AMP -> AMP + Fumarate  (cytoplasmic)
   Genes: purB [spr0056]

8. Carbamoylphosphate+L-Aspartate=>Orthophosphate+N-Carbamoyl-L-aspartate, EC 2.1.3.2
   L-Aspartate + Carbamoyl phosphate -> N-Carbamoyl-L-aspartate + Orthophosphate  (cytoplasmic)
   Genes: carB [spr1153]

9. ATP+L-Aspartate+NH3=>AMP+Diphosphate+L-Asparagine, EC 6.3.1.1, 6.3.5.4
   L-Aspartate + NH3 + ATP -> AMP + L-Asparagine + Diphosphate  (cytoplasmic)
   Genes: asnA [spr1785]

10. L-Asparagine+H2O=>L-Aspartate+NH3, EC 3.5.1.1, 3.5.1.38, 3.5.5.4
   H2O + L-Asparagine -> L-Aspartate + NH3  (cytoplasmic)
   Genes: ansB [spr1812]

11. ATP+L-Glutamate+NH3=>ADP+Orthophosphate+L-Glutamine, EC 6.3.1.2
   NH3 + ATP + L-Glutamate -> L-Glutamine + Orthophosphate + ADP  (cytoplasmic)
   Genes: glnA [spr0444]

12. L-Glutamine+5-Phospho-alpha-D-ribose1-diphosphate+H2O=>5-Phosphoribosylamine+Diphosphate+L-Glutamate, EC 2.4.2.14
   H2O + 5-Phospho-alpha-D-ribose 1-diphosphate + L-Glutamine -> 5-Phosphoribosylamine + L-Glutamate + Diphosphate  (cytoplasmic)
   Genes: purF [spr0047]

13. L-Glutamate+NH3=>L-Glutamine+H2O, EC 1.4.1.13, 1.4.7.1, 3.5.1.2, 3.5.1.38, 6.3.5.4, 6.3.5.5
   NH3 + L-Glutamate -> H2O + L-Glutamine  (cytoplasmic)
   Genes: spr0789 or carA [spr1154] or carB [spr1153]

14. L-Glutamine+beta-D-Fructose6-phosphate=>L-Glutamate+D-Glucosamine6-phosphate, EC 2.6.1.16
   beta-D-Fructose 6-phosphate + L-Glutamine -> D-Glucosamine 6-phosphate + L-Glutamate  (cytoplasmic)
   Genes: glmS [spr0245]

15. 2ATP+L-Glutamine+HCO3-+H2O+H+=>2ADP+Orthophosphate+L-Glutamate+Carbamoylphosphate, EC 6.3.5.5
   H2O + H+ + 2 ATP + L-Glutamine + HCO3- -> Orthophosphate + 2 ADP + Carbamoyl phosphate + L-Glutamate  (cytoplasmic)
   Genes: (carB [spr1153] and carA [spr1154]) or carB [spr1153]

Genes: gdhA, ansB, argG, purA, carB, purF, aspC, spr1404, aspB, purB, argH, glnA, glmS, carA, spr0789, asnA

Subsystem: Alanine, aspartate and glutamate metabolism